Cardiolipin Biosynthesis CL(14:0/20:3(11Z,14Z,17Z)/18:0/20:4(5Z,8Z,11Z,14Z)) (SMP0201909)

Organism: Homo sapiens
Category: Metabolic

Description
Cardiolipin (CL) is an important component of the inner mitochondrial membrane where it constitutes about 20% of the total lipid composition. It is essential for the optimal function of numerous enzymes that are involved in mitochondrial energy metabolism (Wikipedia). Cardiolipin biosynthesis occurs mainly in the mitochondria, but there also exists an alternative synthesis route for CDP-diacylglycerol that takes place in the endoplasmic reticulum. This second route may supplement this pathway. All membrane-localized enzymes are coloured dark green in the image. First, dihydroxyacetone phosphate (or glycerone phosphate) from glycolysis is used by the cytosolic enzyme glycerol-3-phosphate dehydrogenase [NAD(+)] to synthesize sn-glycerol 3-phosphate. Second, the mitochondrial outer membrane enzyme glycerol-3-phosphate acyltransferase esterifies an acyl-group to the sn-1 position of sn-glycerol 3-phosphate to form 1-acyl-sn-glycerol 3-phosphate (lysophosphatidic acid or LPA). Third, the enzyme 1-acyl-sn-glycerol-3-phosphate acyltransferase converts LPA into phosphatidic acid (PA or 1,2-diacyl-sn-glycerol 3-phosphate) by esterifying an acyl-group to the sn-2 position of the glycerol backbone. PA is then transferred to the inner mitochondrial membrane to continue cardiolipin synthesis. Fourth, magnesium-dependent phosphatidate cytidylyltransferase catalyzes the conversion of PA into CDP-diacylglycerol. Fifth, CDP-diacylglycerol--glycerol-3-phosphate 3-phosphatidyltransferase synthesizes phosphatidylglycerophosphate (PGP). Sixth, phosphatidylglycerophosphatase and protein-tyrosine phosphatase dephosphorylates PGP to form phosphatidylglycerol (PG). Last, cardiolipin synthase catalyzes the synthesis of cardiolipin by transferring a phosphatidyl group from a second CDP-diacylglycerol to PG. It requires a divalent metal cation cofactor.

Reactions among these elements
1. Dihydroxyacetone phosphate + NADH => Glycerol 3-phosphate + NAD; enzyme: Glycerol-3-phosphate dehydrogenase [NAD(+)], cytoplasmic (GPD1)
2. Tetradecanoyl-CoA  + Glycerol 3-phosphate => Coenzyme A + LysoPA(14:0/0:0); enzyme: Glycerol-3-phosphate acyltransferase (GPAM), glycerol-3-phosphate acyltransferase

Proteins
Glycerol-3-phosphate dehydrogenase [NAD(+)], cytoplasmic (GPD1, P21695); 1-Acyl-sn-glycerol-3-phosphate acyltransferase epsilon (AGPAT5, Q9NUQ2); Phosphatidate cytidylyltransferase 2 (CDS2, O95674); CDP-diacylglycerol--glycerol-3-phosphate 3-phosphatidyltransferase, mitochondrial (PGS1, Q32NB8); Phosphatidylglycerophosphatase and protein-tyrosine phosphatase 1 (PTPMT1, Q8WUK0); Cardiolipin synthase (CRLS1, Q9UJA2); Glycerol-3-phosphate acyltransferase

Genes in the diagram
GPAM

Metabolites
CDP-DG(18:0/20:4(5Z,8Z,11Z,14Z)); Coenzyme A; Cytidine monophosphate; Cytidine triphosphate; Dihydroxyacetone phosphate; Eicosatrienoyl-CoA; Glycerol 3-phosphate; Hydrogen Ion; LysoPA(14:0/0:0); NAD; NADH; PG(16:0/16:0); Phosphate; Pyrophosphate; Tetradecanoyl-CoA ; Water

References
PMID 16678169, PMID 21173190, PMID 22409430, PMID 18238778, PMID 16460752, PMID 24549054, PMID 7772607, PMID 14702039, PMID 17974005